Arachidonic acid metabolism in Corynebacterium diphtheriae (strain HC04)
Subsystem of Path2Models BMID000000141756, a genome-scale metabolic model of Corynebacterium diphtheriae (strain HC04). It holds 2 reactions and 1 gene.
The model assigns no subsystems; reactions are grouped by the KEGG pathway of their KEGG reaction, so a group may be only a fragment of its pathway. Arrows are two-way because the pipeline did not curate directions.

1. Glutathione: 15-HPETE oxidoreductase, EC 1.11.1.9
   15(S)-HPETE(1-) + 2 glutathione ⇌ glutathione disulfide(2-) + H2O + 15(S)-HETE(1-)  (intracellular)
   Genes: CDHC04_1812

2. Glutathione: 5-HPETE oxidoreductase, EC 1.11.1.9
   2 glutathione + 5(S)-HPTE ⇌ glutathione disulfide(2-) + H2O + 5-hydroxy-6E,8Z,11Z,14Z-icosatetraenoate  (intracellular)
   Genes: CDHC04_1812